A KEGG organism pathway
Organism: Tenericutes bacterium MO-XQ (Prokaryotes > Bacteria > Mycoplasmatota > unclassified Tenericutes)
Genes are placed on KEGG's reference pathway by orthology. The organism may not use every step.

Reaction sequence 1 (genes listed for only part of it):
1) L-Histidine => Urocanate. L-Histidine <=> Urocanate + Ammonia (R01168, EC 4.3.1.3). Catalysed by histidine ammonia-lyase: BK010_00805.
2) Urocanate => 4-Imidazolone-5-propanoate. 4-Imidazolone-5-propanoate <=> Urocanate + H2O (R02914, EC 4.2.1.49). Catalysed by urocanate hydratase: BK010_00800.
3) 4-Imidazolone-5-propanoate => N-Formimino-L-glutamate. 4-Imidazolone-5-propanoate + H2O <=> N-Formimino-L-glutamate (R02288, EC 3.5.2.7). Catalysed by imidazolonepropionase: BK010_00790.
4) N-Formimino-L-glutamate => N-Formyl-L-glutamate. Reaction R02286. No gene is listed for this step.
5) N-Formyl-L-glutamate => L-Glutamate. Reaction R00525. No gene is listed for this step.
* Alternative to steps 4-5: N-Formimino-L-glutamate <=> L-Glutamate. 5-Formiminotetrahydrofolate + L-Glutamate <=> Tetrahydrofolate + N-Formimino-L-glutamate (R02287, EC 2.1.2.5). Catalysed by glutamate formiminotransferase / 5-formyltetrahydrofolate cyclo-ligase: BK010_00795.

Further reactions:
* Imidazole-4-acetaldehyde => Imidazole-4-acetate. Imidazole-4-acetaldehyde + NAD+ + H2O <=> Imidazole-4-acetate + NADH + H+ (R04065, EC 1.2.1.3). Catalysed by aldehyde dehydrogenase (NAD+): BK010_09995.

Name of this pathway: Histidine metabolism - Tenericutes bacterium MO-XQ
KEGG pathway tbm00340
Class: Metabolism > Amino acid metabolism

Modules complete in this genome:
* Histidine degradation, histidine => N-formiminoglutamate => glutamate (M00045)
